Histidine metabolism in Lacticaseibacillus paracasei subsp. paracasei Lpp229
Subsystem of Lactobacillus paracasei subsp. paracasei Lpp229 (Tjmoutinho/Lactobacillus), a genome-scale metabolic model of Lacticaseibacillus paracasei subsp. paracasei Lpp229. It holds 15 reactions and 16 genes.
The model file names no subsystems; reactions are grouped by the subsystem or pathway that their identifiers have in BiGG, VMH, KEGG or MetaCyc, so a group may be only a fragment of its pathway.

- 2-Oxoglutarate + L-histidinol-phosphate <-> L-Glutamate + imidazole acetol-phosphate in the cytosol. 5-Amino-2-oxopentanoate:2-oxoglutarate aminotransferase (EC 2.6.1.9), encoded by 1256197_._3_._peg_._1264 or 1256197_._3_._peg_._1561.
- H2O + N-Formyl-L-glutamate <-> L-Glutamate + Formate in the cytosol. N-Formyl-L-glutamate amidohydrolase (EC 3.5.1.68), encoded by 1256197_._3_._peg_._1450.
- L-Glutamate + Formamide -> H2O + N-Formimino-L-glutamate in the cytosol. N-Formimino-L-glutamate formiminohydrolase (EC 3.5.3.8), encoded by 1256197_._3_._peg_._530.
- L-Glutamate + 5-Formiminotetrahydrofolate <-> Tetrahydrofolate + N-Formimino-L-glutamate in the cytosol. 5-Formiminotetrahydrofolate:L-glutamate N-formiminotransferase (EC 2.1.2.5), encoded by 1256197_._3_._peg_._991.
- H2O + N-Formyl-L-aspartate <-> L-Aspartate + Formate in the cytosol. N-Formyl-L-aspartate amidohydrolase (EC 3.5.1.15, 3.5.1.8), encoded by 1256197_._3_._peg_._131.
- ATP + PRPP -> PPi + H+ + Phosphoribosyl-ATP in the cytosol. 1-(5-phospho-D-ribosyl)-ATP:diphosphate phospho-alpha-D-ribosyl-transferase (EC 2.4.2.17), encoded by 1256197_._3_._peg_._1265.
- H2O + Phosphoribosyl-ATP -> PPi + 2 H+ + Phosphoribosyl-AMP in the cytosol. Phosphoribosyl-ATP pyrophosphohydrolase (EC 3.6.1.31), encoded by 1256197_._3_._peg_._1085 and 1256197_._3_._peg_._1560.
- H2O + Phosphoribosyl-AMP <-> phosphoribosylformiminoaicar-phosphate in the cytosol. 1-(5-phospho-D-ribosyl)-AMP 1,6-hydrolase (EC 3.5.4.19), encoded by 1256197_._3_._peg_._1085 and 1256197_._3_._peg_._1560.
- H+ + phosphoribosylformiminoaicar-phosphate <-> phosphoribulosylformimino-AICAR-phosphate in the cytosol. N-(5'-Phospho-D-ribosylformimino)-5-amino-1- (5''-phospho-D-ribosyl)-4-imidazolecarboxamide ketol-isomerase (EC 5.3.1.16), encoded by 1256197_._3_._peg_._1087.
- L-Glutamine + phosphoribulosylformimino-AICAR-phosphate -> L-Glutamate + 2 H+ + D-erythro-imidazol-glycerol-phosphate + AICAR in the cytosol. Imidazole-glycerol-3-phosphate synthase (EC 2.4.2.-, 4.1.3.-, 4.3.2.10), encoded by 1256197_._3_._peg_._1086.
- D-erythro-imidazol-glycerol-phosphate -> H2O + imidazole acetol-phosphate in the cytosol. D-erythro-1-(Imidazol-4-yl)glycerol 3-phosphate hydro-lyase (EC 4.2.1.19), encoded by 1256197_._3_._peg_._1268.
- H2O + L-histidinol-phosphate -> Phosphate + L-Histidinol in the cytosol. L-Histidinol-phosphate phosphohydrolase (EC 3.1.3.15), encoded by 1256197_._3_._peg_._747.
- NAD + L-Histidinol <-> NADH + H+ + L-Histidinal in the cytosol. L-Histidinol:NAD+ oxidoreductase (EC 1.1.1.23), encoded by 1256197_._3_._peg_._1267 or 1256197_._3_._peg_._1267.
- H2O + NAD + L-Histidinal -> NADH + 2 H+ + L-Histidine in the cytosol. L-Histidinal:NAD+ oxidoreductase (EC 1.1.1.23), encoded by 1256197_._3_._peg_._1267 or 1256197_._3_._peg_._1267.
- H2O + Anserine <-> beta-Alanine + 1-Methylhistidine in the cytosol. beta-Alanyl-N(pai)-methyl-L-histidine hydrolase (EC 3.4.13.20, 3.4.13.5), encoded by 1256197_._3_._peg_._333 or 1256197_._3_._peg_._334.